Purine metabolism - Cutibacterium acnes subsp. defendens ATCC 11828
KEGG pathway pad00230
Organism: Cutibacterium acnes subsp. defendens ATCC 11828 (Prokaryotes > Bacteria > Actinomycetota > Cutibacterium)
Derived from the reference map by orthology, which does not show that the pathway is active here.
Only part of this genome's gene assignments is listed here.
Class: Metabolism > Nucleotide metabolism

[De novo purine biosynthesis, PRPP + glutamine => IMP (module M00048, complete in this genome)]
Step 1: 5-Phospho-alpha-D-ribose 1-diphosphate + L-Glutamine => 5-Phosphoribosylamine. 5-Phosphoribosylamine + Diphosphate + L-Glutamate <=> L-Glutamine + 5-Phospho-alpha-D-ribose 1-diphosphate + H2O (R01072, EC 2.4.2.14). Catalysed by amidophosphoribosyltransferase: TIIST44_02630.
Step 2: 5-Phosphoribosylamine => 5'-Phosphoribosylglycinamide. ATP + 5-Phosphoribosylamine + Glycine <=> ADP + Orthophosphate + 5'-Phosphoribosylglycinamide (R04144, EC 6.3.4.13). Catalysed by phosphoribosylamine---glycine ligase: TIIST44_02745.
Step 3: 5'-Phosphoribosylglycinamide => 5'-Phosphoribosyl-N-formylglycinamide. 10-Formyltetrahydrofolate + 5'-Phosphoribosylglycinamide <=> Tetrahydrofolate + 5'-Phosphoribosyl-N-formylglycinamide (R04325, EC 2.1.2.2). Catalysed by phosphoribosylglycinamide formyltransferase 1: purN (TIIST44_01560).
Step 4: 5'-Phosphoribosyl-N-formylglycinamide => 2-(Formamido)-N1-(5'-phosphoribosyl)acetamidine. ATP + 5'-Phosphoribosyl-N-formylglycinamide + L-Glutamine + H2O <=> ADP + Orthophosphate + 2-(Formamido)-N1-(5'-phosphoribosyl)acetamidine + L-Glutamate (R04463, EC 6.3.5.3). Catalysed by phosphoribosylformylglycinamidine synthase subunit PurQ / glutaminase: TIIST44_02715; phosphoribosylformylglycinamidine synthase subunit PurL: TIIST44_02665.
Step 5: 2-(Formamido)-N1-(5'-phosphoribosyl)acetamidine => Aminoimidazole ribotide. ATP + 2-(Formamido)-N1-(5'-phosphoribosyl)acetamidine <=> ADP + Orthophosphate + Aminoimidazole ribotide (R04208, EC 6.3.3.1). Catalysed by phosphoribosylformylglycinamidine cyclo-ligase: TIIST44_02625.
Step 6: Aminoimidazole ribotide => 5-Carboxyamino-1-(5-phospho-D-ribosyl)imidazole. ATP + Aminoimidazole ribotide + HCO3- <=> ADP + Orthophosphate + 5-Carboxyamino-1-(5-phospho-D-ribosyl)imidazole (R07404, EC 6.3.4.18). Catalysed by 5-(carboxyamino)imidazole ribonucleotide synthase: TIIST44_01330.
Step 7: 5-Carboxyamino-1-(5-phospho-D-ribosyl)imidazole <=> 1-(5-Phospho-D-ribosyl)-5-amino-4-imidazolecarboxylate (R07405, EC 5.4.99.18). Catalysed by 5-(carboxyamino)imidazole ribonucleotide mutase: TIIST44_01325.
Step 8: 1-(5-Phospho-D-ribosyl)-5-amino-4-imidazolecarboxylate <=> 1-(5'-Phosphoribosyl)-5-amino-4-(N-succinocarboxamide)-imidazole. ATP + 1-(5-Phospho-D-ribosyl)-5-amino-4-imidazolecarboxylate + L-Aspartate <=> ADP + Orthophosphate + 1-(5'-Phosphoribosyl)-5-amino-4-(N-succinocarboxamide)-imidazole (R04591, EC 6.3.2.6). Catalysed by phosphoribosylaminoimidazole-succinocarboxamide synthase: TIIST44_02720.
Step 9: 1-(5'-Phosphoribosyl)-5-amino-4-(N-succinocarboxamide)-imidazole <=> 1-(5'-Phosphoribosyl)-5-amino-4-imidazolecarboxamide. 1-(5'-Phosphoribosyl)-5-amino-4-(N-succinocarboxamide)-imidazole <=> Fumarate + 1-(5'-Phosphoribosyl)-5-amino-4-imidazolecarboxamide (R04559, EC 4.3.2.2). Catalysed by adenylosuccinate lyase: TIIST44_02740.
Step 10: 1-(5'-Phosphoribosyl)-5-amino-4-imidazolecarboxamide => 1-(5'-Phosphoribosyl)-5-formamido-4-imidazolecarboxamide. 10-Formyltetrahydrofolate + 1-(5'-Phosphoribosyl)-5-amino-4-imidazolecarboxamide <=> Tetrahydrofolate + 1-(5'-Phosphoribosyl)-5-formamido-4-imidazolecarboxamide (R04560, EC 2.1.2.3). Catalysed by phosphoribosylaminoimidazolecarboxamide formyltransferase / IMP cyclohydrolase: purH (TIIST44_01555).
Step 11: 1-(5'-Phosphoribosyl)-5-formamido-4-imidazolecarboxamide <=> IMP. IMP + H2O <=> 1-(5'-Phosphoribosyl)-5-formamido-4-imidazolecarboxamide (R01127, EC 3.5.4.10). Catalysed by phosphoribosylaminoimidazolecarboxamide formyltransferase / IMP cyclohydrolase: purH.

[Guanine ribonucleotide biosynthesis, IMP => GDP,GTP (module M00050, complete in this genome)]
Step 1: IMP => Xanthosine 5'-phosphate. IMP + NAD+ + H2O <=> Xanthosine 5'-phosphate + NADH + H+ (R01130, EC 1.1.1.205). Catalysed by IMP dehydrogenase: TIIST44_01655, TIIST44_01660.
Step 2: Xanthosine 5'-phosphate => GMP. ATP + Xanthosine 5'-phosphate + Ammonia <=> AMP + Diphosphate + GMP (R01230, EC 6.3.5.2). Catalysed by GMP synthase (glutamine-hydrolysing): TIIST44_01640. Alternatively: ATP + Xanthosine 5'-phosphate + L-Glutamine + H2O <=> AMP + Diphosphate + GMP + L-Glutamate (R01231, EC 6.3.5.2). Catalysed by GMP synthase (glutamine-hydrolysing): TIIST44_01640.
Step 3: GMP <=> GDP. ATP + GMP <=> ADP + GDP (R00332, EC 2.7.4.8). Catalysed by guanylate kinase: TIIST44_08680.
Step 4: GDP <=> GTP. ATP + GDP <=> ADP + GTP (R00330, EC 2.7.4.6). Catalysed by nucleoside-diphosphate kinase: TIIST44_10360.

[Adenine ribonucleotide biosynthesis, IMP => ADP,ATP (module M00049, complete in this genome)]
Step 1: IMP => N6-(1,2-Dicarboxyethyl)-AMP. GTP + IMP + L-Aspartate <=> GDP + Orthophosphate + N6-(1,2-Dicarboxyethyl)-AMP (R01135, EC 6.3.4.4). Catalysed by adenylosuccinate synthase: TIIST44_02750.
Step 2: N6-(1,2-Dicarboxyethyl)-AMP => AMP. N6-(1,2-Dicarboxyethyl)-AMP <=> Fumarate + AMP (R01083, EC 4.3.2.2). Catalysed by adenylosuccinate lyase: TIIST44_02740.
Step 3: AMP <=> ADP. ATP + AMP <=> 2 ADP (R00127, EC 2.7.4.3). Catalysed by adenylate kinase: TIIST44_01975.
Step 4: ADP <=> ATP. ATP + NDP <=> ADP + Nucleoside triphosphate (R00331, EC 2.7.4.6). Catalysed by nucleoside-diphosphate kinase: TIIST44_10360.

[Deoxyribonucleotide biosynthesis, ADP/GDP/CDP/UDP => dATP/dGTP/dCTP/dUTP (module M00053, complete in this genome)]
Step 1: ADP => dADP. dADP + Thioredoxin disulfide + H2O <=> Thioredoxin + ADP (R02017, EC 1.17.4.1). Catalysed by ribonucleoside-diphosphate reductase alpha chain: TIIST44_03320, TIIST44_09500; ribonucleoside-diphosphate reductase beta chain: nrdF (TIIST44_03325).
Step 2: dADP <=> dATP. ATP + dADP <=> ADP + dATP (R01137, EC 2.7.4.6). Catalysed by nucleoside-diphosphate kinase: TIIST44_10360.
Step 3: New starting compound: GDP => dGDP. dGDP + Thioredoxin disulfide + H2O <=> GDP + Thioredoxin (R02019, EC 1.17.4.1). Catalysed by ribonucleoside-diphosphate reductase alpha chain: TIIST44_03320, TIIST44_09500; ribonucleoside-diphosphate reductase beta chain: nrdF.
Step 4: dGDP <=> dGTP. ATP + dGDP <=> ADP + dGTP (R01857, EC 2.7.4.6). Catalysed by nucleoside-diphosphate kinase: TIIST44_10360.
Step 5: New starting compound: CDP => dCDP. dCDP + Thioredoxin disulfide + H2O <=> Thioredoxin + CDP (R02024, EC 1.17.4.1). Catalysed by ribonucleoside-diphosphate reductase alpha chain: TIIST44_03320, TIIST44_09500; ribonucleoside-diphosphate reductase beta chain: nrdF.
Step 6: dCDP => dCTP. ATP + dCDP <=> ADP + dCTP (R02326, EC 2.7.4.6). Catalysed by nucleoside-diphosphate kinase: TIIST44_10360.
Step 7: New starting compound: UDP => dUDP. dUDP + Thioredoxin disulfide + H2O <=> Thioredoxin + UDP (R02018, EC 1.17.4.1). Catalysed by ribonucleoside-diphosphate reductase alpha chain: TIIST44_03320, TIIST44_09500; ribonucleoside-diphosphate reductase beta chain: nrdF.
Step 8: dUDP => dUTP. ATP + dUDP <=> ADP + dUTP (R02331, EC 2.7.4.6). Catalysed by nucleoside-diphosphate kinase: TIIST44_10360.

[Adenine ribonucleotide degradation, AMP => Urate (module M00958, partly present)]
Step 1: AMP => IMP. Reaction R00181.
Step 2: IMP => Inosine. IMP + H2O <=> Inosine + Orthophosphate (R01126, EC 3.1.3.5). Catalysed by 5'-nucleotidase: TIIST44_03175; 5'-nucleotidase: TIIST44_02565.
Step 3: From the substrate of step 1: AMP => Adenosine. AMP + H2O <=> Adenosine + Orthophosphate (R00183, EC 3.1.3.5). Catalysed by 5'-nucleotidase: TIIST44_03175; 5'-nucleotidase: TIIST44_02565.
Step 4: Adenosine => Inosine. Adenosine + H2O <=> Inosine + Ammonia (R01560, EC 3.5.4.4). Catalysed by adenosine deaminase: TIIST44_04180; purine-nucleoside/S-methyl-5'-thioadenosine phosphorylase / adenosine deaminase: TIIST44_10630.
Step 5: Inosine <=> Hypoxanthine. Inosine + Orthophosphate <=> Hypoxanthine + alpha-D-Ribose 1-phosphate (R01863, EC 2.4.2.1). Catalysed by purine-nucleoside phosphorylase: TIIST44_01430; purine-nucleoside/S-methyl-5'-thioadenosine phosphorylase / adenosine deaminase: TIIST44_10630.
Step 6: Hypoxanthine => Xanthine. Reaction R01768 or R01769.
Step 7: Xanthine => Urate. Reaction R02103 or R02107.

[Guanine ribonucleotide degradation, GMP => Urate (module M00959, partly present)]
Step 1: GMP => Guanosine. GMP + H2O <=> Guanosine + Orthophosphate (R01227, EC 3.1.3.5). Catalysed by 5'-nucleotidase: TIIST44_03175; 5'-nucleotidase: TIIST44_02565.
Step 2: Guanosine <=> Guanine. Guanosine + Orthophosphate <=> Guanine + alpha-D-Ribose 1-phosphate (R02147, EC 2.4.2.1). Catalysed by purine-nucleoside phosphorylase: TIIST44_01430; purine-nucleoside/S-methyl-5'-thioadenosine phosphorylase / adenosine deaminase: TIIST44_10630.
Step 3: Guanine => Xanthine. Reaction R01676.
Step 4: Xanthine => Urate. Reaction R02103 or R02107.

[Further reactions]
* D-Ribose 5-phosphate => 5-Phospho-alpha-D-ribose 1-diphosphate. ATP + D-Ribose 5-phosphate <=> AMP + 5-Phospho-alpha-D-ribose 1-diphosphate (R01049, EC 2.7.6.1). Catalysed by ribose-phosphate pyrophosphokinase: TIIST44_07435.
* 1-(5'-Phosphoribosyl)-5-amino-4-imidazolecarboxamide <=> 5-Amino-4-imidazolecarboxyamide. 1-(5'-Phosphoribosyl)-5-amino-4-imidazolecarboxamide + Diphosphate <=> 5-Amino-4-imidazolecarboxyamide + 5-Phospho-alpha-D-ribose 1-diphosphate (R04378, EC 2.4.2.7). Catalysed by adenine phosphoribosyltransferase: TIIST44_08815.
* Hypoxanthine => IMP. IMP + Diphosphate <=> Hypoxanthine + 5-Phospho-alpha-D-ribose 1-diphosphate (R01132, EC 2.4.2.8). Catalysed by hypoxanthine phosphoribosyltransferase: TIIST44_05995.
* Adenine <=> Deoxyadenosine. Deoxyadenosine + Orthophosphate <=> Adenine + 2-Deoxy-D-ribose 1-phosphate (R02557, EC 2.4.2.1). Catalysed by purine-nucleoside phosphorylase: TIIST44_01430.
* dAMP <=> dADP. ATP + dAMP <=> ADP + dADP (R01547, EC 2.7.4.3). Catalysed by adenylate kinase: TIIST44_01975.
* dAMP <=> Deoxyadenosine. dAMP + H2O <=> Deoxyadenosine + Orthophosphate (R02088, EC 3.1.3.5). Catalysed by 5'-nucleotidase: TIIST44_03175; 5'-nucleotidase: TIIST44_02565.
* Deoxyadenosine => Deoxyinosine. Deoxyadenosine + H2O <=> Deoxyinosine + Ammonia (R02556, EC 3.5.4.4). Catalysed by adenosine deaminase: TIIST44_04180.
* Deoxyinosine <=> Hypoxanthine. Deoxyinosine + Orthophosphate <=> Hypoxanthine + 2-Deoxy-D-ribose 1-phosphate (R02748, EC 2.4.2.1). Catalysed by purine-nucleoside phosphorylase: TIIST44_01430.
* AMP <=> Adenine. AMP + Diphosphate <=> Adenine + 5-Phospho-alpha-D-ribose 1-diphosphate (R00190, EC 2.4.2.7). Catalysed by adenine phosphoribosyltransferase: TIIST44_08815.
* Inosine => Hypoxanthine. Inosine + H2O <=> Hypoxanthine + D-Ribose (R01770, EC 3.2.2.1). Catalysed by purine nucleosidase: TIIST44_03075.
* Adenosine => Adenine. Adenosine + H2O <=> Adenine + D-Ribose (R01245, EC 3.2.2.1). Catalysed by purine nucleosidase: TIIST44_03075.
* Adenosine <=> Adenine. Adenosine + Orthophosphate <=> Adenine + alpha-D-Ribose 1-phosphate (R01561, EC 2.4.2.1). Catalysed by purine-nucleoside phosphorylase: TIIST44_01430; purine-nucleoside/S-methyl-5'-thioadenosine phosphorylase / adenosine deaminase: TIIST44_10630.
* Xanthine => Xanthosine 5'-phosphate. Xanthosine 5'-phosphate + Diphosphate <=> Xanthine + 5-Phospho-alpha-D-ribose 1-diphosphate (R02142, EC 2.4.2.8). Catalysed by hypoxanthine phosphoribosyltransferase: TIIST44_05995.
* Xanthosine 5'-phosphate => Xanthosine. Xanthosine 5'-phosphate + H2O <=> Xanthosine + Orthophosphate (R02719, EC 3.1.3.5). Catalysed by 5'-nucleotidase: TIIST44_03175; 5'-nucleotidase: TIIST44_02565.
* Xanthosine => Xanthine. Xanthosine + H2O <=> Xanthine + D-Ribose (R02143, EC 3.2.2.1). Catalysed by purine nucleosidase: TIIST44_03075.
* Xanthosine <=> Xanthine. Xanthosine + Orthophosphate <=> Xanthine + alpha-D-Ribose 1-phosphate (R02297, EC 2.4.2.1). Catalysed by purine-nucleoside phosphorylase: TIIST44_01430.
* Carbamoyl phosphate => HCO3- + Ammonia. ATP + Ammonia + HCO3- <=> ADP + Carbamoyl phosphate + H2O (R00150, EC 2.7.2.2). Catalysed by carbamate kinase: TIIST44_11540.
* ADP => P1,P4-Bis(5'-adenosyl)tetraphosphate. ADP + ATP <=> Orthophosphate + P1,P4-Bis(5'-adenosyl)tetraphosphate (R00126, EC 2.7.7.53). Catalysed by ATP adenylyltransferase: TIIST44_09245.
* ATP => dATP. ATP + Formate <=> dATP + CO2 + H2O (R11634, EC 1.1.98.6). Catalysed by ribonucleoside-triphosphate reductase (formate): TIIST44_03420.
* GMP => IMP. IMP + Ammonia + NADP+ <=> GMP + NADPH + H+ (R01134, EC 1.7.1.7). Catalysed by GMP reductase: TIIST44_10915.
* Guanosine => Guanine. Guanosine + H2O <=> Guanine + D-Ribose (R01677, EC 3.2.2.1). Catalysed by purine nucleosidase: TIIST44_03075.
* Guanine => GMP. GMP + Diphosphate <=> Guanine + 5-Phospho-alpha-D-ribose 1-diphosphate (R01229, EC 2.4.2.8). Catalysed by hypoxanthine phosphoribosyltransferase: TIIST44_05995.
* dGTP => dGMP. dGTP + H2O <=> dGMP + Diphosphate (R01855, EC 3.6.1.-). Catalysed by XTP/dITP diphosphohydrolase: TIIST44_01175.
* dGMP <=> Deoxyguanosine. dGMP + H2O <=> Deoxyguanosine + Orthophosphate (R01968, EC 3.1.3.5). Catalysed by 5'-nucleotidase: TIIST44_03175; 5'-nucleotidase: TIIST44_02565.
* dGMP <=> dGDP. ATP + dGMP <=> ADP + dGDP (R02090, EC 2.7.4.8). Catalysed by guanylate kinase: TIIST44_08680.
* N6-Succino-2-amino-2'-deoxyadenylate => dZMP. N6-Succino-2-amino-2'-deoxyadenylate <=> dZMP + Fumarate (R12851, EC 4.3.2.2). Catalysed by adenylosuccinate lyase: TIIST44_02740.
* dZMP => dZDP. dZMP + ATP <=> dZDP + ADP (R12852, EC 2.7.4.8). Catalysed by guanylate kinase: TIIST44_08680.
* dZDP => dZTP. dZDP + ATP <=> dZTP + ADP (R12853, EC 2.7.4.6). Catalysed by nucleoside-diphosphate kinase: TIIST44_10360.
* Deoxyguanosine <=> Guanine. Deoxyguanosine + Orthophosphate <=> Guanine + 2-Deoxy-D-ribose 1-phosphate (R01969, EC 2.4.2.1). Catalysed by purine-nucleoside phosphorylase: TIIST44_01430.
* dGTP => Deoxyguanosine. dGTP + H2O <=> Deoxyguanosine + Triphosphate (R01856, EC 3.1.5.1). Catalysed by dGTPase: TIIST44_09865.
* GTP => Guanosine 3'-diphosphate 5'-triphosphate. ATP + GTP <=> AMP + Guanosine 3'-diphosphate 5'-triphosphate (R00429, EC 2.7.6.5). Catalysed by GTP diphosphokinase / guanosine-3',5'-bis(diphosphate) 3'-diphosphatase: TIIST44_08805.
* Guanosine 3'-diphosphate 5'-triphosphate <=> Guanosine 3',5'-bis(diphosphate). Guanosine 3'-diphosphate 5'-triphosphate + H2O <=> Guanosine 3',5'-bis(diphosphate) + Orthophosphate (R03409, EC 3.6.1.11, 3.6.1.40). Catalysed by exopolyphosphatase / guanosine-5'-triphosphate,3'-diphosphate pyrophosphatase: TIIST44_07505.
* Guanosine 3',5'-bis(diphosphate) <=> GDP. Guanosine 3',5'-bis(diphosphate) + H2O <=> GDP + Diphosphate (R00336, EC 3.1.7.2). Catalysed by GTP diphosphokinase / guanosine-3',5'-bis(diphosphate) 3'-diphosphatase: TIIST44_08805.
* GTP => dGTP. GTP + Formate <=> dGTP + CO2 + H2O (R11633, EC 1.1.98.6). Catalysed by ribonucleoside-triphosphate reductase (formate): TIIST44_03420.
* IDP <=> ITP. ATP + IDP <=> ADP + ITP (R00722, EC 2.7.4.6). Catalysed by nucleoside-diphosphate kinase: TIIST44_10360.
* ITP => IMP. ITP + H2O <=> IMP + Diphosphate (R00720, EC 3.6.1.66). Catalysed by XTP/dITP diphosphohydrolase: TIIST44_01175.
* alpha-D-Ribose 1-phosphate <=> D-Ribose 5-phosphate (R01057, EC 5.4.2.2). Catalysed by phosphoglucomutase: TIIST44_09115.
* XTP => Xanthosine 5'-phosphate. XTP + H2O <=> Xanthosine 5'-phosphate + Diphosphate (R02720, EC 3.6.1.66). Catalysed by XTP/dITP diphosphohydrolase: TIIST44_01175.
* dIDP <=> dITP. ATP + dIDP <=> ADP + dITP (R03530, EC 2.7.4.6). Catalysed by nucleoside-diphosphate kinase: TIIST44_10360.
* dITP => 2'-Deoxyinosine 5'-phosphate. dITP + H2O <=> 2'-Deoxyinosine 5'-phosphate + Diphosphate (R03531, EC 3.6.1.66). Catalysed by XTP/dITP diphosphohydrolase: TIIST44_01175.
* 2',3'-Cyclic AMP => 3'-AMP. 2',3'-Cyclic AMP + H2O <=> 3'-AMP (R03537, EC 3.1.4.16). Catalysed by 2',3'-cyclic-nucleotide 2'-phosphodiesterase / 3'-nucleotidase: TIIST44_02155.
* 3'-AMP => Adenosine. 3'-AMP + H2O <=> Adenosine + Orthophosphate (R01562, EC 3.1.3.6). Catalysed by 2',3'-cyclic-nucleotide 2'-phosphodiesterase / 3'-nucleotidase: TIIST44_02155.
* 2',3'-Cyclic GMP => Guanosine 3'-phosphate. 2',3'-Cyclic GMP + H2O <=> Guanosine 3'-phosphate (R05135, EC 3.1.4.16). Catalysed by 2',3'-cyclic-nucleotide 2'-phosphodiesterase / 3'-nucleotidase: TIIST44_02155.
* Guanosine 3'-phosphate => Guanosine. Guanosine 3'-phosphate + H2O <=> Guanosine + Orthophosphate (R02148, EC 3.1.3.6). Catalysed by 2',3'-cyclic-nucleotide 2'-phosphodiesterase / 3'-nucleotidase: TIIST44_02155.
* Adenylyl sulfate => P1,P4-Bis(5'-adenosyl)tetraphosphate. Adenylyl sulfate + ATP <=> Sulfate + P1,P4-Bis(5'-adenosyl)tetraphosphate (R01618, EC 2.7.7.53). Catalysed by ATP adenylyltransferase: TIIST44_09245.

[Modules complete in this genome]
* De novo purine biosynthesis, PRPP + glutamine => IMP (M00048)
* Adenine ribonucleotide biosynthesis, IMP => ADP,ATP (M00049)
* Guanine ribonucleotide biosynthesis, IMP => GDP,GTP (M00050)
* Deoxyribonucleotide biosynthesis, ADP/GDP/CDP/UDP => dATP/dGTP/dCTP/dUTP (M00053)
* PRPP biosynthesis, ribose-5P => PRPP (M00005)
